One subsystem of Gut microbiome atlas model msp_0897, a genome-scale metabolic model of Candidatus Gastranaerophilales sp3 (metagenomic species pangenome msp_0897): 10 reactions.
The model file names no subsystems; reactions are grouped by the subsystem or pathway that their identifiers have in BiGG, VMH, KEGG or MetaCyc, so a group may be only a fragment of its pathway.

1. UDP-N-acetylmuramoyl-L-alanyl-D-glutamyl-L-lysine:alanyl-D-alanine, EC 6.3.2.10
   ATP + Ala-Ala + UDP-N-acetylmuramoyl-L-alanyl-D-glutamyl-L-lysine → ADP + Phosphate + H+ + UDP-N-acetylmuramoyl-L-alanyl-D-glutamyl-L-lysyl-D-alanyl-D-alanine  (cytosol)

2. UDP-N-acetylmuramoyl-L-alanyl-D-glutamyl-L-lysine:alanyl-D-alanine, EC 6.3.2.10
   ATP + Ala-Ala + UDP-N-acetylmuramoyl-L-alanyl-gamma-D-glutamyl-L-lysine → ADP + Phosphate + H+ + UDPMurAc(oyl-L-Ala-D-gamma-Glu-L-Lys-D-Ala-D-Ala)  (cytosol)

3. UDPMurAc(oyl-L-Ala-D-gamma-Glu-L-Lys-D-Ala-D-Ala):undecaprenyl-, EC 2.7.8.13
   Undecaprenylphosphate + UDPMurAc(oyl-L-Ala-D-gamma-Glu-L-Lys-D-Ala-D-Ala) ⇌ UMP + MurAc(oyl-L-Ala-D-gamma-Glu-L-Lys-D-Ala-D-Ala)-diphospho- undecaprenol  (cytosol)

4. UDPMurAc(oyl-L-Ala-D-gamma-Glu-L-Lys-D-Ala-D-Ala):undecaprenyl-, EC 2.7.8.13
   Undecaprenylphosphate + UDP-N-acetylmuramoyl-L-alanyl-D-glutamyl-6-carboxy-L-lysyl-D-alanyl- D-alanine ⇌ UMP + Undecaprenyl-diphospho-N-acetylmuramoyl-L-alanyl-D-glutamyl-meso-2-6-diaminopimeloyl-D-alanyl-D-alanine  (cytosol)

5. UDP-N-acetylglucosamine-N-acetylmuramyl-(pentapeptide)pyrophosphoryl-undecaprenol N-acetylglucosamine transferase, EC 2.4.1.227
   UDP-N-acetylglucosamine + Undecaprenyl-diphospho-N-acetylmuramoyl-L-alanyl-D-glutamyl-meso-2-6-diaminopimeloyl-D-alanyl-D-alanine ⇌ UDP + Undecaprenyl-diphospho-N-acetylmuramoyl--N-acetylglucosamine-L-ala-D-glu-meso-2-6-diaminopimeloyl-D-ala-D-ala  (cytosol)

6. UDP-N-acetylglucosamine-N-acetylmuramyl-(pentapeptide)pyrophosphoryl-undecaprenol N-acetylglucosamine transferase, EC 2.4.1.227
   UDP-N-acetylglucosamine + MurAc(oyl-L-Ala-D-gamma-Glu-L-Lys-D-Ala-D-Ala)-diphospho- undecaprenol ⇌ UDP + Undecaprenyl-diphospho-N-acetylmuramoyl-(N-acetylglucosamine)-L-alanyl-gamma-D-glutamyl-L-lysyl-D-alanyl-D-alanine  (cytosol)

7. Undecaprenyl-diphospho-N-acetylmuramoyl-(N-acetylglucosamine)-, EC 6.3.1.2
   ATP + NH3 + Undecaprenyl-diphospho-N-acetylmuramoyl-(N-acetylglucosamine)-L-alanyl-gamma-D-glutamyl-L-lysyl-D-alanyl-D-alanine → ADP + Phosphate + H+ + Undecaprenyl-diphospho-N-acetylmuramoyl-(N-acetylglucosamine)-L-alanyl-D-isoglutaminyl-L-lysyl-D-alanyl-D-alanine  (cytosol)

8. L-alanyl-tRNA:undecaprenyl-diphospho-N-acetylmuramoyl-(N-acetylglucosamine)-L-alanyl-gamma-D-glutamyl-L-lysyl-D-alanyl-D-alanine N6-alanyltransferase, EC 2.3.2.10
   Undecaprenyl-diphospho-N-acetylmuramoyl-(N-acetylglucosamine)-L-alanyl-gamma-D-glutamyl-L-lysyl-D-alanyl-D-alanine + L-Alanyl-tRNA ⇌ tRNA(Ala) + Undecaprenyl-diphospho-N-acetylmuramoyl-(N-acetylglucosamine)-L-alanyl-gamma-D-glutamyl-L-lysyl-(L-alanyl)-D-alanyl-D-alanine  (cytosol)

9. ATP:undecaprenol phosphotransferase, EC 2.7.1.66
   ATP + Undecaprenol → ADP + Undecaprenylphosphate  (cytosol)

10. Undecaprenyl-diphosphate phosphohydrolase, EC 3.6.1.27
   H2O + Bactoprenyl diphosphate → Phosphate + H+ + Undecaprenylphosphate  (cytosol)

Subsystem: Peptidoglycan biosynthesis